Pantothenate and CoA biosynthesis - Chryseobacterium sp. Y16C
KEGG pathway chrt00770
Organism: Chryseobacterium sp. Y16C (Prokaryotes > Bacteria > Bacteroidota > Chryseobacterium)
Derived from the reference map by orthology, which does not show that the pathway is active here.
Only part of this genome's gene assignments is listed here.
Class: Metabolism > Metabolism of cofactors and vitamins

Pantothenate biosynthesis, 2-oxoisovalerate/spermine => pantothenate (module M00913, partly present):
Step 1: 3-Methyl-2-oxobutanoic acid => 2-Dehydropantoate. 5,10-Methylenetetrahydrofolate + 3-Methyl-2-oxobutanoic acid + H2O <=> Tetrahydrofolate + 2-Dehydropantoate (R01226, EC 2.1.2.11). Catalysed by 3-methyl-2-oxobutanoate hydroxymethyltransferase: panB (MKS83_16335).
Step 2: 2-Dehydropantoate <=> (R)-Pantoate. Reaction R02472.
Step 3: New starting compound: Spermine => 3-Aminopropanal. Reaction R09076.
Step 4: 3-Aminopropanal => beta-Alanine. 3-Aminopropanal + NAD+ + H2O <=> beta-Alanine + NADH + H+ (R00904, EC 1.2.1.3). Catalysed by aldehyde dehydrogenase (NAD+): MKS83_06635.
Step 5: (R)-Pantoate + beta-Alanine => Pantothenate. ATP + (R)-Pantoate + beta-Alanine <=> AMP + Diphosphate + Pantothenate (R02473, EC 6.3.2.1). Catalysed by pantoate--beta-alanine ligase: panC (MKS83_18025).

Further reactions:
Pantetheine 4'-phosphate <=> Dephospho-CoA. ATP + Pantetheine 4'-phosphate <=> Diphosphate + Dephospho-CoA (R03035, EC 2.7.7.3). Catalysed by pantetheine-phosphate adenylyltransferase: coaD (MKS83_17040).
Dephospho-CoA => CoA. ATP + Dephospho-CoA <=> ADP + CoA (R00130, EC 2.7.1.24). Catalysed by dephospho-CoA kinase: coaE (MKS83_10730).
Pyruvate => (S)-2-Acetolactate. (S)-2-Acetolactate + CO2 <=> 2 Pyruvate (R00226, EC 2.2.1.6). Catalysed by acetolactate synthase I/II/III large subunit: ilvB (MKS83_00980); acetolactate synthase I/III small subunit: ilvN (MKS83_00985).
(S)-2-Acetolactate => (R)-2,3-Dihydroxy-3-methylbutanoate. (R)-2,3-Dihydroxy-3-methylbutanoate + NADP+ <=> (S)-2-Acetolactate + NADPH + H+ (R04439, EC 1.1.1.86). Catalysed by ketol-acid reductoisomerase: ilvC (MKS83_00990).
(R)-2,3-Dihydroxy-3-methylbutanoate => 3-Methyl-2-oxobutanoic acid. (R)-2,3-Dihydroxy-3-methylbutanoate <=> 3-Methyl-2-oxobutanoic acid + H2O (R04441, EC 4.2.1.9). Catalysed by dihydroxy-acid dehydratase: ilvD (MKS83_00975).

Modules complete in this genome:
Valine/isoleucine biosynthesis, pyruvate => valine / 2-oxobutanoate => isoleucine (M00019)
Pantothenate biosynthesis, valine/L-aspartate => pantothenate (M00119)
Coenzyme A biosynthesis, pantothenate => CoA (M00120)
